One subsystem of Lactobacillus rhamnosus strain WQ2 (Tjmoutinho/Lactobacillus), a genome-scale metabolic model of Lacticaseibacillus rhamnosus: 15 reactions and 18 genes.
The model file names no subsystems; reactions are grouped by the subsystem or pathway that their identifiers have in BiGG, VMH, KEGG or MetaCyc, so a group may be only a fragment of its pathway.

reaction | equation | compartment | EC | gene rule | PMID
5-Amino-2-oxopentanoate:2-oxoglutarate aminotransferase | 2-Oxoglutarate + L-histidinol-phosphate <=> L-Glutamate + imidazole acetol-phosphate | cytosol | 2.6.1.9 | 47715_._249_._peg_._1016 or 47715_._249_._peg_._1027 | -
N-Formyl-L-glutamate amidohydrolase | H2O + N-Formyl-L-glutamate <=> L-Glutamate + Formate | cytosol | 3.5.1.68 | 47715_._249_._peg_._1182 | -
N-Formimino-L-glutamate formiminohydrolase | L-Glutamate + Formamide => H2O + N-Formimino-L-glutamate | cytosol | 3.5.3.8 | 47715_._249_._peg_._1401 or 47715_._249_._peg_._1810 or 47715_._249_._peg_._1962 or 47715_._249_._peg_._469 | -
5-Formiminotetrahydrofolate:L-glutamate N-formiminotransferase | L-Glutamate + 5-Formiminotetrahydrofolate <=> Tetrahydrofolate + N-Formimino-L-glutamate | cytosol | 2.1.2.5 | 47715_._249_._peg_._1260 | -
N-Formyl-L-aspartate amidohydrolase | H2O + N-Formyl-L-aspartate <=> L-Aspartate + Formate | cytosol | 3.5.1.15, 3.5.1.8 | 47715_._249_._peg_._2394 | -
1-(5-phospho-D-ribosyl)-ATP:diphosphate phospho-alpha-D-ribosyl-transferase | ATP + PRPP => PPi + H+ + Phosphoribosyl-ATP | cytosol | 2.4.2.17 | 47715_._249_._peg_._1026 | -
Phosphoribosyl-ATP pyrophosphohydrolase | H2O + Phosphoribosyl-ATP => PPi + 2 H+ + Phosphoribosyl-AMP | cytosol | 3.6.1.31 | (47715_._249_._peg_._1017 or 47715_._249_._peg_._1018) and 47715_._249_._peg_._1018 | -
1-(5-phospho-D-ribosyl)-AMP 1,6-hydrolase | H2O + Phosphoribosyl-AMP <=> phosphoribosylformiminoaicar-phosphate | cytosol | 3.5.4.19 | (47715_._249_._peg_._1017 or 47715_._249_._peg_._1018) and 47715_._249_._peg_._1018 | -
N-(5'-Phospho-D-ribosylformimino)-5-amino-1- (5''-phospho-D-ribosyl)-4-imidazolecarboxamide ketol-isomerase | H+ + phosphoribosylformiminoaicar-phosphate <=> phosphoribulosylformimino-AICAR-phosphate | cytosol | 5.3.1.16 | 47715_._249_._peg_._1020 | -
Imidazole-glycerol-3-phosphate synthase | L-Glutamine + phosphoribulosylformimino-AICAR-phosphate => L-Glutamate + 2 H+ + D-erythro-imidazol-glycerol-phosphate + AICAR | cytosol | 2.4.2.-, 4.1.3.-, 4.3.2.10 | 47715_._249_._peg_._1019 | -
D-erythro-1-(Imidazol-4-yl)glycerol 3-phosphate hydro-lyase | D-erythro-imidazol-glycerol-phosphate => H2O + imidazole acetol-phosphate | cytosol | 4.2.1.19 | 47715_._249_._peg_._1022 | -
L-Histidinol-phosphate phosphohydrolase | H2O + L-histidinol-phosphate => Phosphate + L-Histidinol | cytosol | 3.1.3.15 | 47715_._249_._peg_._796 | -
L-Histidinol:NAD+ oxidoreductase | NAD + L-Histidinol <=> NADH + H+ + L-Histidinal | cytosol | 1.1.1.23 | 47715_._249_._peg_._1024 or 47715_._249_._peg_._1024 | -
L-Histidinal:NAD+ oxidoreductase | H2O + NAD + L-Histidinal => NADH + 2 H+ + L-Histidine | cytosol | 1.1.1.23 | 47715_._249_._peg_._1024 or 47715_._249_._peg_._1024 | -
beta-Alanyl-N(pai)-methyl-L-histidine hydrolase | H2O + Anserine <=> beta-Alanine + 1-Methylhistidine | cytosol | 3.4.13.20, 3.4.13.5 | 47715_._249_._peg_._347 | -

Genes: 47715_._249_._peg_._1016, 47715_._249_._peg_._1027, 47715_._249_._peg_._1026, 47715_._249_._peg_._796, 47715_._249_._peg_._1024, 47715_._249_._peg_._1182, 47715_._249_._peg_._1017, 47715_._249_._peg_._1018, 47715_._249_._peg_._347, 47715_._249_._peg_._1020, 47715_._249_._peg_._2394, 47715_._249_._peg_._1019, 47715_._249_._peg_._1401, 47715_._249_._peg_._1810, 47715_._249_._peg_._1962, 47715_._249_._peg_._469, 47715_._249_._peg_._1022, 47715_._249_._peg_._1260

Subsystem: Histidine metabolism